Transport, extracellular in Staphylococcus aureus M1359 (part 1 of 2)
Subsystem of AGORA2 Staphylococcus aureus M1359, a genome-scale metabolic model of Staphylococcus aureus M1359, version 2.01. It holds 190 reactions and 147 genes.

- 2-Oxobutanoate [extracellular space] + H+ [extracellular space] <=> 2-Oxobutanoate [cytosol] + H+ [cytosol]. 2-Oxobutanoate transport via proton symport, reversible, no gene assigned.
- Acetaldehyde [extracellular space] <=> Acetaldehyde [cytosol]. Acetaldehyde Reversible Transport, no gene assigned. MetaNetX MNXR95212.
- N-acetyl-D-glucosamine [extracellular space] + Phosphoenolpyruvate [cytosol] => N-acetyl-D-glucosamine 6-phosphate(2-) [cytosol] + Pyruvate [cytosol]. N-Acetyl-D-glucosamine transport via PEP:Pyr PTS (EC 2.7.1.69), encoded by unknown gene and (U7W_RS09440 or U7W_RS16530) and (U7W_RS09440 or U7W_RS16530) and U7W_RS13255. MetaNetX MNXR81468.
- N-acetylneuraminate [extracellular space] + ATP [cytosol] + H2O [cytosol] => N-acetylneuraminate [cytosol] + ADP [cytosol] + H+ [cytosol] + phosphate [cytosol]. N-acetylneuraminic acid uptake via ABC transporter, no gene assigned.
- (R)-Acetoin [extracellular space] <=> (R)-Acetoin [cytosol]. R acetoin diffusion, no gene assigned.
- Acetate [extracellular space] <=> Acetate [cytosol]. acetate transporter, no gene assigned.
- Adenosine [extracellular space] + H+ [extracellular space] <=> Adenosine [cytosol] + H+ [cytosol]. Adenosine Transport Cnt3, encoded by U7W_RS10645. MetaNetX MNXR491.
- 2-Oxoglutarate [extracellular space] + H+ [extracellular space] <=> 2-Oxoglutarate [cytosol] + H+ [cytosol]. 2-oxoglutarate reversible transport via symport, encoded by U7W_RS08095. MetaNetX MNXR599.
- L-alanyl-L-aspartate [extracellular space] + ATP [cytosol] + H2O [cytosol] => ADP [cytosol] + L-alanyl-L-aspartate [cytosol] + H+ [cytosol] + phosphate [cytosol]. L-alanyl-L-aspartate transport via ABC system, encoded by (U7W_RS12795 or U7W_RS12815) or (U7W_RS12825 or U7W_RS12785) or (U7W_RS12790 or U7W_RS12810) or U7W_RS06975 or (U7W_RS12800 or U7W_RS09300 or U7W_RS12805). MetaNetX MNXR66728.
- L-alanyl-L-glutamine [extracellular space] + ATP [cytosol] + H2O [cytosol] => ADP [cytosol] + L-alanyl-L-glutamine [cytosol] + H+ [cytosol] + phosphate [cytosol]. L-alanyl-L-glutamine transport via ABC system, encoded by (U7W_RS12815 or U7W_RS12795) or (U7W_RS12825 or U7W_RS12785) or (U7W_RS12810 or U7W_RS12790) or U7W_RS06975 or (U7W_RS12800 or U7W_RS12805 or U7W_RS09300). MetaNetX MNXR66733.
- L-alanyl-L-glutamate [extracellular space] + ATP [cytosol] + H2O [cytosol] => ADP [cytosol] + L-alanyl-L-glutamate [cytosol] + H+ [cytosol] + phosphate [cytosol]. L-alanyl-L-glutamate transport via ABC system, encoded by (U7W_RS12815 or U7W_RS12795) or (U7W_RS12825 or U7W_RS12785) or (U7W_RS12790 or U7W_RS12810) or U7W_RS06975 or (U7W_RS12800 or U7W_RS12805 or U7W_RS09300). MetaNetX MNXR27782.
- L-alanylglycine [extracellular space] + ATP [cytosol] + H2O [cytosol] => ADP [cytosol] + L-alanylglycine [cytosol] + H+ [cytosol] + phosphate [cytosol]. L-alanylglycine transport via ABC system, encoded by (U7W_RS12795 or U7W_RS12815) or (U7W_RS12825 or U7W_RS12785) or (U7W_RS12790 or U7W_RS12810) or U7W_RS06975 or (U7W_RS12800 or U7W_RS12805 or U7W_RS09300). MetaNetX MNXR66734.
- L-alanyl-L-histidine [extracellular space] + ATP [cytosol] + H2O [cytosol] => ADP [cytosol] + L-alanyl-L-histidine [cytosol] + H+ [cytosol] + phosphate [cytosol]. L-alanyl-L-histidine transport via ABC system, encoded by (U7W_RS12795 or U7W_RS12815) or (U7W_RS12785 or U7W_RS12825) or (U7W_RS12810 or U7W_RS12790) or U7W_RS06975 or (U7W_RS12800 or U7W_RS09300 or U7W_RS12805). MetaNetX MNXR66735.
- L-alanyl-L-leucine [extracellular space] + ATP [cytosol] + H2O [cytosol] => ADP [cytosol] + L-alanyl-L-leucine [cytosol] + H+ [cytosol] + phosphate [cytosol]. L-alanyl-L-leucine transport via ABC system, encoded by (U7W_RS12815 or U7W_RS12795) or (U7W_RS12785 or U7W_RS12825) or (U7W_RS12810 or U7W_RS12790) or U7W_RS06975 or (U7W_RS12800 or U7W_RS09300 or U7W_RS12805). MetaNetX MNXR66736.
- L-alanine [extracellular space] <=> L-alanine [cytosol]. Transport of Alanine via Pat4, encoded by 1158489.3.569.peg or 1158489.3.2487.peg.
- L-alanyl-L-threonine [extracellular space] + ATP [cytosol] + H2O [cytosol] => ADP [cytosol] + L-alanyl-L-threonine [cytosol] + H+ [cytosol] + phosphate [cytosol]. L-alanyl-L-threonine transport via ABC system, encoded by (U7W_RS12815 or U7W_RS12795) or (U7W_RS12785 or U7W_RS12825) or (U7W_RS12790 or U7W_RS12810) or U7W_RS06975 or (U7W_RS09300 or U7W_RS12805 or U7W_RS12800). MetaNetX MNXR79909.
- L-alanine [extracellular space] + H+ [extracellular space] => L-alanine [cytosol] + H+ [cytosol]. L-alanine transport in via proton symport, encoded by U7W_RS14735.
- L-alanine [extracellular space] + Sodium [extracellular space] => L-alanine [cytosol] + Sodium [cytosol]. Alanine-Sodium Symporter, encoded by U7W_RS12910. MetaNetX MNXR95692.
- Arbutin [extracellular space] + Phosphoenolpyruvate [cytosol] => Arbutin 6-phosphate [cytosol] + Pyruvate [cytosol]. arbutin transport via PEP:Pyr PTS, encoded by unknown genes and U7W_RS13255 and unknown genes. MetaNetX MNXR27756.
- L-arabinose [extracellular space] + ATP [cytosol] + H2O [cytosol] => ADP [cytosol] + L-arabinose [cytosol] + H+ [cytosol] + phosphate [cytosol]. L-arabinose transport via ABC system (EC 3.6.3.17), encoded by U7W_RS09185. MetaNetX MNXR774.
- L-arginine [extracellular space] + ATP [cytosol] + H2O [cytosol] => ADP [cytosol] + L-arginine [cytosol] + H+ [cytosol] + phosphate [cytosol]. L-arginine transport via ABC system (EC 3.6.3.21), encoded by 1158489.3.2646_30.peg. MetaNetX MNXR785.
- L-arginine [extracellular space] + Ornithine [cytosol] <=> L-arginine [cytosol] + Ornithine [extracellular space]. Y+Lat2 Utilized Transport, encoded by 1158489.3.1959.peg or 1158489.3.761.peg or 1158489.3.904.peg. MetaNetX MNXR30738.
- Arsenobetaine [extracellular space] + ATP [cytosol] + H2O [cytosol] => ADP [cytosol] + Arsenobetaine [cytosol] + H+ [cytosol] + phosphate [cytosol]. arsenobetaine transport in via ABC system, encoded by unknown genes and U7W_RS11630. MetaNetX MNXR79898.
- Arsenobetaine [extracellular space] + H+ [extracellular space] <=> Arsenobetaine [cytosol] + H+ [cytosol]. arsenobetaine transport in via proton symport, encoded by U7W_RS14700 or U7W_RS05620. MetaNetX MNXR79899.
- arsenite [extracellular space] <=> arsenite [cytosol]. arsenite transport via diffusion, encoded by U7W_RS16750. MetaNetX MNXR854.
- arsenate [extracellular space] <=> arsenate [cytosol]. Arsenate transport via permease, encoded by U7W_RS16750. MetaNetX MNXR66725.
- L-aspartate [extracellular space] + H+ [extracellular space] <=> L-aspartate [cytosol] + H+ [cytosol]. L-aspartate reversible transport via proton symport, encoded by U7W_RS06565. MetaNetX MNXR873.
- ATP [cytosol] + Biotin [extracellular space] + H2O [cytosol] => ADP [cytosol] + Biotin [cytosol] + H+ [cytosol] + phosphate [cytosol]. Biotin transport via ABC system, no gene assigned. MetaNetX MNXR27598.
- Benzamide [extracellular space] + H+ [extracellular space] <=> Benzamide [cytosol] + H+ [cytosol]. Benzamide transport via proton symport, no gene assigned.
- benzoate [cytosol] => benzoate [extracellular space]. beta-glucuronidase reaction product export Benzoate, no gene assigned.
- calcium(2+) [extracellular space] + H+ [cytosol] => calcium(2+) [cytosol] + H+ [extracellular space]. Calcium transport via proton antiport, irreversible, no gene assigned. MetaNetX MNXR1036.
- ATP [cytosol] + Cadmium [cytosol] + H2O [cytosol] => ADP [cytosol] + Cadmium [extracellular space] + H+ [cytosol] + phosphate [cytosol]. cadmium transport out via ABC system (EC 3.6.3.3, 3.6.3.46), encoded by U7W_RS07415. MetaNetX MNXR19981.
- ATP [cytosol] + L-cysteinylglycine [extracellular space] + H2O [cytosol] => ADP [cytosol] + L-cysteinylglycine [cytosol] + H+ [cytosol] + phosphate [cytosol]. L-cysteinylglycine transport via ABC system, encoded by (U7W_RS12795 or U7W_RS12815) or (U7W_RS12825 or U7W_RS12785) or (U7W_RS12790 or U7W_RS12810) or U7W_RS06975 or (U7W_RS12800 or U7W_RS09300 or U7W_RS12805). MetaNetX MNXR1130.
- ATP [cytosol] + Choline [extracellular space] + H2O [cytosol] => ADP [cytosol] + Choline [cytosol] + H+ [cytosol] + phosphate [cytosol]. choline transport via ABC system, encoded by (U7W_RS06885 and U7W_RS06870 and U7W_RS06875 and U7W_RS06880) or U7W_RS11635. MetaNetX MNXR1145.
- Choline [extracellular space] + H+ [extracellular space] <=> Choline [cytosol] + H+ [cytosol]. choline transport via proton symport, reversible, encoded by U7W_RS07700. MetaNetX MNXR1146.
- ATP [cytosol] + Choline sulfate [extracellular space] + H2O [cytosol] => ADP [cytosol] + Choline sulfate [cytosol] + H+ [cytosol] + phosphate [cytosol]. Choline ABC transport, encoded by U7W_RS06885 and U7W_RS06870 and U7W_RS06875 and U7W_RS06880. MetaNetX MNXR1157.
- CO2 [extracellular space] <=> CO2 [cytosol]. CO2 Transporter via Diffusion, no gene assigned. MetaNetX MNXR96810.
- Co2+ [cytosol] <=> Co2+ [extracellular space]. cobalt transport in/out via permease (no H+), encoded by U7W_RS06385 or U7W_RS06535. MetaNetX MNXR82021.
- ATP [cytosol] + L-Carnitine [extracellular space] + H2O [cytosol] => ADP [cytosol] + L-Carnitine [cytosol] + H+ [cytosol] + phosphate [cytosol]. L-carnitine transport via ABC system, encoded by U7W_RS06870 and U7W_RS06885 and U7W_RS06875 and U7W_RS06880. MetaNetX MNXR93923.
- ATP [cytosol] + crotonobetaine [extracellular space] + H2O [cytosol] => ADP [cytosol] + crotonobetaine [cytosol] + H+ [cytosol] + phosphate [cytosol]. Crotono-betaine ABC transport, encoded by unknown gene and U7W_RS11630 and unknown gene. MetaNetX MNXR1315.
- ATP [cytosol] + L-cysteine [extracellular space] + H2O [cytosol] => ADP [cytosol] + L-cysteine [cytosol] + H+ [cytosol] + phosphate [cytosol]. L-cysteine transport via ABC system (EC 3.6.3.21), encoded by U7W_RS06715. MetaNetX MNXR1366.
- Cytidine [extracellular space] + H+ [extracellular space] => Cytidine [cytosol] + H+ [cytosol]. cytidine transport in via proton symport, encoded by U7W_RS10645. MetaNetX MNXR97044.
- Cytidine [extracellular space] + Sodium [extracellular space] => Cytidine [cytosol] + Sodium [cytosol]. Cytidine Transport in via Sodium Symport, encoded by U7W_RS09670. MetaNetX MNXR97045.
- Diacetyl [cytosol] + H+ [extracellular space] => Diacetyl [extracellular space] + H+ [cytosol]. diacetyl transport out via proton antiport, no gene assigned.
- 2-deoxyadenosine [extracellular space] + H+ [extracellular space] <=> 2-deoxyadenosine [cytosol] + H+ [cytosol]. deoxyadenosine transport in via proton symport reversible, encoded by U7W_RS10645 and unknown gene. MetaNetX MNXR1406.
- D-alanine [extracellular space] + H+ [extracellular space] <=> D-alanine [cytosol] + H+ [cytosol]. D-Alanine Transport via Proton Symport, encoded by (U7W_RS16385 or U7W_RS06835) or U7W_RS14735 or ((U7W_RS16385 or U7W_RS06835) and unknown gene). MetaNetX MNXR97135.
- Deoxycytidine [extracellular space] + H+ [extracellular space] <=> Deoxycytidine [cytosol] + H+ [cytosol]. deoxycytidine transport in via proton symport reversible, encoded by U7W_RS10645. MetaNetX MNXR1480.
- ATP [cytosol] + Gemcitabine [extracellular space] + H2O [cytosol] => ADP [cytosol] + Gemcitabine [cytosol] + H+ [cytosol] + phosphate [cytosol]. Gemcitabine (2,2-difluorodeoxycytidine) Purine nucleoside ABC transporter, no gene assigned.
- 2,2-Difluorodeoxyuridine [cytosol] => 2,2-Difluorodeoxyuridine [extracellular space]. 2,2-Difluorodeoxyuridine export, no gene assigned.
- Deoxyguanosine [extracellular space] + H+ [extracellular space] => Deoxyguanosine [cytosol] + H+ [cytosol]. deoxyguanosine transport in via proton symport, encoded by U7W_RS10645. MetaNetX MNXR1529.
- Deoxyinosine [extracellular space] + H+ [extracellular space] => Deoxyinosine [cytosol] + H+ [cytosol]. deoxyinosine transport in via proton symport, encoded by U7W_RS10645. MetaNetX MNXR1603.
- ATP [cytosol] + 2-deoxy-D-ribose [extracellular space] + H2O [cytosol] => ADP [cytosol] + 2-deoxy-D-ribose [cytosol] + H+ [cytosol] + phosphate [cytosol]. Deoxyribose transport via ABC system, encoded by unknown gene and U7W_RS09460 and unknown genes. MetaNetX MNXR53371.
- H+ [extracellular space] + D-serine [extracellular space] <=> H+ [cytosol] + D-serine [cytosol]. d_Serine transport via proton symport, encoded by U7W_RS16385 or U7W_RS06835. MetaNetX MNXR1803.
- Deoxyuridine [extracellular space] + H+ [extracellular space] => Deoxyuridine [cytosol] + H+ [cytosol]. deoxyuridine transport in via proton symport, encoded by U7W_RS10645. MetaNetX MNXR1815.
- H+ [extracellular space] + D-lactate [extracellular space] <=> H+ [cytosol] + D-lactate [cytosol]. D-Lactate Transport via Proton Symport, no gene assigned. MetaNetX MNXR97838.
- Ethanol [extracellular space] + H+ [extracellular space] <=> Ethanol [cytosol] + H+ [cytosol]. ethanol reversible transport via proton symport, no gene assigned.
- L-Fucose 1-phosphate [extracellular space] + 2 phosphate [cytosol] <=> L-Fucose 1-phosphate [cytosol] + 2 phosphate [extracellular space]. Fucose 1-phosphate transport via phosphate antiport, encoded by U7W_RS09225. MetaNetX MNXR2335.
- ATP [cytosol] + Fe2+ [extracellular space] + H2O [cytosol] => ADP [cytosol] + Fe2+ [cytosol] + H+ [cytosol] + phosphate [cytosol]. iron (II) transport via ABC system, encoded by U7W_RS07545 or U7W_RS07380. MetaNetX MNXR2211.
- ATP [cytosol] + Fe3+ [extracellular space] + H2O [cytosol] => ADP [cytosol] + Fe3+ [cytosol] + H+ [cytosol] + phosphate [cytosol]. iron (III) transport via ABC system (EC 3.6.3.30), no gene assigned. MetaNetX MNXR2227.
- Fe3+ [extracellular space] => Fe3+ [cytosol]. iron III transport, encoded by U7W_RS09815 and U7W_RS09820. MetaNetX MNXR2228.
- ATP [cytosol] + Ferrichrome [extracellular space] + H2O [cytosol] => ADP [cytosol] + Ferrichrome [cytosol] + H+ [cytosol] + phosphate [cytosol]. Ferrichrome transport via ABC module, encoded by (U7W_RS11700 and (U7W_RS11690 or U7W_RS11685) and U7W_RS11695) or unknown genes and U7W_RS11270) or (U7W_RS05575 and U7W_RS05570) or (U7W_RS13030 or U7W_RS05580 or U7W_RS08700). MetaNetX MNXR2233.
- ATP [cytosol] + 2 Citrate [extracellular space] + Fe3+ [extracellular space] + H2O [cytosol] => ADP [cytosol] + 2 Citrate [cytosol] + Fe3+ [cytosol] + H+ [cytosol] + phosphate [cytosol]. iron (III) dicitrate transport via ABC system, encoded by U7W_RS11085. MetaNetX MNXR2236.
- ATP [cytosol] + Folate [cytosol] + H2O [cytosol] => ADP [cytosol] + Folate [extracellular space] + H+ [cytosol] + phosphate [cytosol]. Folate Transport by ABCa11, encoded by 1158489.3.352_27.peg.
- Formate [extracellular space] + H+ [extracellular space] <=> Formate [cytosol] + H+ [cytosol]. formate transport in via proton symport, encoded by U7W_RS09630 or U7W_RS06660. MetaNetX MNXR2278.
- D-Fructose [extracellular space] + Phosphoenolpyruvate [cytosol] => D-Fructose 1-phosphate [cytosol] + Pyruvate [cytosol]. D-fructose transport via PEP:Pyr PTS, encoded by U7W_RS11525 and U7W_RS13255 and U7W_RS11525 and U7W_RS11525 and unknown gene. MetaNetX MNXR82881.
- D-Glucose 6-phosphate [extracellular space] + 2 phosphate [cytosol] => D-Glucose 6-phosphate [cytosol] + 2 phosphate [extracellular space]. Glucose-6-phosphate transport via phosphate antiport, encoded by U7W_RS09225. MetaNetX MNXR69086.
- galactitol [extracellular space] + Phosphoenolpyruvate [cytosol] => Galactitol 1-phosphate [cytosol] + Pyruvate [cytosol]. Galactitol transport via PEP:Pyr PTS, encoded by U7W_RS09345 and U7W_RS09340 and unknown gene and U7W_RS09350 and U7W_RS13255. MetaNetX MNXR2532.
- ATP [cytosol] + D-Galactose [extracellular space] + H2O [cytosol] => ADP [cytosol] + D-Galactose [cytosol] + H+ [cytosol] + phosphate [cytosol]. D-galactose transport via ABC system (EC 3.6.3.17), no gene assigned. MetaNetX MNXR50923.
- D-Glucosamine [extracellular space] + Phosphoenolpyruvate [cytosol] => D-Glucosamine 6-phosphate [cytosol] + Pyruvate [cytosol]. D-glucosamine transport via PEP:Pyr PTS, encoded by unknown gene and U7W_RS13255. MetaNetX MNXR2545.
- ATP [cytosol] + gamma-butyrobetaine [extracellular space] + H2O [cytosol] => ADP [cytosol] + gamma-butyrobetaine [cytosol] + H+ [cytosol] + phosphate [cytosol]. gbbtn[c] ABC transport, encoded by unknown genes and U7W_RS11630. MetaNetX MNXR93926.
- D-gluconate [extracellular space] + H+ [extracellular space] <=> D-gluconate [cytosol] + H+ [cytosol]. D-gluconate transport via proton symport, reversible, encoded by U7W_RS07150. MetaNetX MNXR2667.
- ATP [cytosol] + D-glucose [extracellular space] + H2O [cytosol] => ADP [cytosol] + D-glucose [cytosol] + H+ [cytosol] + phosphate [cytosol]. D-glucose transport via ABC system (EC 3.6.3.17), encoded by U7W_RS09185. MetaNetX MNXR93922.
- D-glucose [extracellular space] + Phosphoenolpyruvate [cytosol] => D-Glucose 6-phosphate [cytosol] + Pyruvate [cytosol]. D-glucose transport via PEP:Pyr PTS, encoded by ((U7W_RS09065 or U7W_RS07320) and (U7W_RS09065 or U7W_RS07320 or U7W_RS15060) and (U7W_RS07320 or U7W_RS09065)) or ((U7W_RS09065 or U7W_RS07320) and unknown gene and (U7W_RS09065 or U7W_RS07320 or U7W_RS15060) and (U7W_RS07320 or U7W_RS09065) and U7W_RS13255) or (U7W_RS09325 and U7W_RS09325). MetaNetX MNXR93928.
- ATP [cytosol] + L-glutamine [extracellular space] + H2O [cytosol] => ADP [cytosol] + L-glutamine [cytosol] + H+ [cytosol] + phosphate [cytosol]. L-glutamine transport via ABC system (EC 3.6.3.21), encoded by 1158489.3.2645_24.peg. MetaNetX MNXR2704.
- ATP [cytosol] + L-glutamate [extracellular space] + H2O [cytosol] => ADP [cytosol] + L-glutamate [cytosol] + H+ [cytosol] + phosphate [cytosol]. L-glutamate transport via ABC system (EC 3.6.3.21), encoded by U7W_RS17200. MetaNetX MNXR39726.
- L-glutamate [extracellular space] + H+ [extracellular space] <=> L-glutamate [cytosol] + H+ [cytosol]. L-glutamate transport via proton symport, reversible, encoded by U7W_RS06565. MetaNetX MNXR31615.
- ATP [cytosol] + Glycyl-L-asparagine [extracellular space] + H2O [cytosol] => ADP [cytosol] + Glycyl-L-asparagine [cytosol] + H+ [cytosol] + phosphate [cytosol]. Glycyl-L-asparagine transport via ABC system, encoded by (U7W_RS12815 or U7W_RS12795) or (U7W_RS12785 or U7W_RS12825) or (U7W_RS12810 or U7W_RS12790) or U7W_RS06975 or (U7W_RS12800 or U7W_RS12805 or U7W_RS09300). MetaNetX MNXR66738.
- ATP [cytosol] + Glycyl-L-aspartate [extracellular space] + H2O [cytosol] => ADP [cytosol] + Glycyl-L-aspartate [cytosol] + H+ [cytosol] + phosphate [cytosol]. Glycyl-L-aspartate transport via ABC system, encoded by (U7W_RS12795 or U7W_RS12815) or (U7W_RS12825 or U7W_RS12785) or (U7W_RS12790 or U7W_RS12810) or U7W_RS06975 or (U7W_RS12805 or U7W_RS09300 or U7W_RS12800). MetaNetX MNXR66732.
- ATP [cytosol] + glycine betaine [extracellular space] + H2O [cytosol] => ADP [cytosol] + glycine betaine [cytosol] + H+ [cytosol] + phosphate [cytosol]. Glycine betaine transport via ABC system, encoded by (unknown gene and U7W_RS11630 and unknown gene) or U7W_RS11630. MetaNetX MNXR2744.
- glycine betaine [extracellular space] + H+ [extracellular space] <=> glycine betaine [cytosol] + H+ [cytosol]. Glycine betaine transport via proton symport, reversible, encoded by U7W_RS14700 or U7W_RS05620. MetaNetX MNXR2745.
- Glycerol 3-phosphate [extracellular space] + H+ [extracellular space] => Glycerol 3-phosphate [cytosol] + H+ [cytosol]. glycerol-3-phosphate transport in via proton symport irreversible, encoded by U7W_RS09785.
- ATP [cytosol] + Gly-Cys [extracellular space] + H2O [cytosol] => ADP [cytosol] + Gly-Cys [cytosol] + H+ [cytosol] + phosphate [cytosol]. Gly-Cys ABC transporter, encoded by (U7W_RS12815 or U7W_RS12795) or (U7W_RS12785 or U7W_RS12825) or (U7W_RS12790 or U7W_RS12810) or U7W_RS06975 or (U7W_RS12800 or U7W_RS12805 or U7W_RS09300). MetaNetX MNXR29608.
- Glycerol [cytosol] <=> Glycerol [extracellular space]. Glycerol Transport via Channel, encoded by U7W_RS14445. MetaNetX MNXR100343.
- ATP [cytosol] + Glycyl-L-glutamine [extracellular space] + H2O [cytosol] => ADP [cytosol] + Glycyl-L-glutamine [cytosol] + H+ [cytosol] + phosphate [cytosol]. Glycyl-L-glutamine transport via ABC system, encoded by (U7W_RS12795 or U7W_RS12815) or (U7W_RS12825 or U7W_RS12785) or (U7W_RS12790 or U7W_RS12810) or U7W_RS06975 or (U7W_RS12800 or U7W_RS12805 or U7W_RS09300). MetaNetX MNXR66739.
- ATP [cytosol] + Glycyl-L-glutamate [extracellular space] + H2O [cytosol] => ADP [cytosol] + Glycyl-L-glutamate [cytosol] + H+ [cytosol] + phosphate [cytosol]. Glycyl-L-glutamate transport via ABC system, encoded by (U7W_RS12815 or U7W_RS12795) or (U7W_RS12825 or U7W_RS12785) or (U7W_RS12790 or U7W_RS12810) or U7W_RS06975 or (U7W_RS12800 or U7W_RS12805 or U7W_RS09300). MetaNetX MNXR66729.
- Glycylleucine [extracellular space] + H+ [extracellular space] => Glycylleucine [cytosol] + H+ [cytosol]. Transport of Glycylleucine by the Apical Pept1 Amino Acid Transporters, encoded by (U7W_RS12815 or U7W_RS12795) or (U7W_RS12785 or U7W_RS12825) or (U7W_RS12790 or U7W_RS12810) or U7W_RS06975 or (U7W_RS12800 or U7W_RS09300 or U7W_RS12805). MetaNetX MNXR100350.
- ATP [cytosol] + Glycyl-L-methionine [extracellular space] + H2O [cytosol] => ADP [cytosol] + Glycyl-L-methionine [cytosol] + H+ [cytosol] + phosphate [cytosol]. Glycyl-L-methionine transport via ABC system, encoded by (U7W_RS12815 or U7W_RS12795) or (U7W_RS12785 or U7W_RS12825) or (U7W_RS12790 or U7W_RS12810) or U7W_RS06975 or (U7W_RS09300 or U7W_RS12805 or U7W_RS12800). MetaNetX MNXR66730.
- ATP [cytosol] + Glycylphenylalanine [extracellular space] + H2O [cytosol] => ADP [cytosol] + Glycylphenylalanine [cytosol] + H+ [cytosol] + phosphate [cytosol]. Glycyl-L-phenylalanine transport via ABC system, encoded by (U7W_RS12815 or U7W_RS12795) or (U7W_RS12785 or U7W_RS12825) or (U7W_RS12810 or U7W_RS12790) or U7W_RS06975 or (U7W_RS12800 or U7W_RS09300 or U7W_RS12805). MetaNetX MNXR29610.